A KEGG organism pathway
Organism: Streptomyces actuosus (Prokaryotes > Bacteria > Actinomycetota > Streptomyces)
Derived from the reference map by orthology, which does not show that the pathway is active here.
Only part of this genome's gene assignments is listed here.

Reaction sequence 1:
1) Pyruvate => (S)-2-Acetolactate. (S)-2-Acetolactate + CO2 <=> 2 Pyruvate (R00226, EC 2.2.1.6). Catalysed by acetolactate synthase I/II/III large subunit: DMT42_14555, DMT42_27455; acetolactate synthase I/III small subunit: DMT42_27460.
2) (S)-2-Acetolactate <=> 3-Hydroxy-3-methyl-2-oxobutanoic acid (R05071, EC 1.1.1.86). Catalysed by ketol-acid reductoisomerase: DMT42_27465.
3) 3-Hydroxy-3-methyl-2-oxobutanoic acid => (R)-2,3-Dihydroxy-3-methylbutanoate. (R)-2,3-Dihydroxy-3-methylbutanoate + NADP+ <=> 3-Hydroxy-3-methyl-2-oxobutanoic acid + NADPH + H+ (R04440, EC 1.1.1.86). Catalysed by ketol-acid reductoisomerase: DMT42_27465.
* Alternative to steps 2-3: (S)-2-Acetolactate => (R)-2,3-Dihydroxy-3-methylbutanoate. (R)-2,3-Dihydroxy-3-methylbutanoate + NADP+ <=> (S)-2-Acetolactate + NADPH + H+ (R04439, EC 1.1.1.86). Catalysed by ketol-acid reductoisomerase: DMT42_27465.
4) (R)-2,3-Dihydroxy-3-methylbutanoate => 3-Methyl-2-oxobutanoic acid. (R)-2,3-Dihydroxy-3-methylbutanoate <=> 3-Methyl-2-oxobutanoic acid + H2O (R04441, EC 4.2.1.9). Catalysed by dihydroxy-acid dehydratase: DMT42_22020.
5) 3-Methyl-2-oxobutanoic acid <=> L-Valine. L-Valine + 2-Oxoglutarate <=> 3-Methyl-2-oxobutanoic acid + L-Glutamate (R01214, EC 2.6.1.42). Catalysed by branched-chain amino acid aminotransferase: DMT42_06675, DMT42_27555.
6) New starting compound: 2-Oxobutanoate => (S)-2-Aceto-2-hydroxybutanoate. Pyruvate + 2-Oxobutanoate <=> (S)-2-Aceto-2-hydroxybutanoate + CO2 (R08648, EC 2.2.1.6). Catalysed by acetolactate synthase I/II/III large subunit: DMT42_14555, DMT42_27455; acetolactate synthase I/III small subunit: DMT42_27460.
7) (S)-2-Aceto-2-hydroxybutanoate <=> (R)-3-Hydroxy-3-methyl-2-oxopentanoate (R05069, EC 1.1.1.86). Catalysed by ketol-acid reductoisomerase: DMT42_27465.
8) (R)-3-Hydroxy-3-methyl-2-oxopentanoate => (R)-2,3-Dihydroxy-3-methylpentanoate. (R)-2,3-Dihydroxy-3-methylpentanoate + NADP+ <=> (R)-3-Hydroxy-3-methyl-2-oxopentanoate + NADPH + H+ (R05068, EC 1.1.1.86). Catalysed by ketol-acid reductoisomerase: DMT42_27465.
9) (R)-2,3-Dihydroxy-3-methylpentanoate => (S)-3-Methyl-2-oxopentanoic acid. (R)-2,3-Dihydroxy-3-methylpentanoate <=> (S)-3-Methyl-2-oxopentanoic acid + H2O (R05070, EC 4.2.1.9). Catalysed by dihydroxy-acid dehydratase: DMT42_22020.
10) (S)-3-Methyl-2-oxopentanoic acid <=> L-Isoleucine. L-Isoleucine + 2-Oxoglutarate <=> (S)-3-Methyl-2-oxopentanoic acid + L-Glutamate (R02199, EC 2.6.1.42). Catalysed by branched-chain amino acid aminotransferase: DMT42_06675, DMT42_27555.

Reaction sequence 2:
1) Oxaloacetate + Acetyl-CoA => Citrate. Citrate + CoA <=> Acetyl-CoA + H2O + Oxaloacetate (R00351, EC 2.3.3.1). Catalysed by citrate synthase: DMT42_14380, DMT42_17325, DMT42_29085, DMT42_29090.
2) Citrate => Isocitrate. Citrate <=> cis-Aconitate + H2O (R01325, EC 4.2.1.3). Catalysed by aconitate hydratase: acnA (DMT42_29545). Then: Isocitrate <=> cis-Aconitate + H2O (R01900, EC 4.2.1.3). Catalysed by aconitate hydratase: acnA. Alternatively: Citrate <=> Isocitrate (R01324, EC 4.2.1.3). Catalysed by aconitate hydratase: acnA.
3) Isocitrate => 2-Oxoglutarate. Isocitrate + NADP+ <=> Oxalosuccinate + NADPH + H+ (R01899, EC 1.1.1.42). Catalysed by isocitrate dehydrogenase: DMT42_33165. Then: Oxalosuccinate <=> 2-Oxoglutarate + CO2 (R00268, EC 1.1.1.42). Catalysed by isocitrate dehydrogenase: DMT42_33165. Alternatively: Isocitrate + NADP+ <=> 2-Oxoglutarate + CO2 + NADPH + H+ (R00267, EC 1.1.1.42). Catalysed by isocitrate dehydrogenase: DMT42_33165.

Reaction sequence 3:
1) L-Glutamate => N-Acetyl-L-glutamate. Acetyl-CoA + L-Glutamate <=> CoA + N-Acetyl-L-glutamate (R00259, EC 2.3.1.1). Catalysed by amino-acid N-acetyltransferase: DMT42_21895; glutamate N-acetyltransferase / amino-acid N-acetyltransferase: DMT42_06900; N-acetylglutamate synthase: DMT42_25495.
2) N-Acetyl-L-glutamate => N-Acetyl-L-glutamate 5-phosphate. ATP + N-Acetyl-L-glutamate <=> ADP + N-Acetyl-L-glutamate 5-phosphate (R02649, EC 2.7.2.8). Catalysed by acetylglutamate kinase: argB (DMT42_06895).
3) N-Acetyl-L-glutamate 5-phosphate => N-Acetyl-L-glutamate 5-semialdehyde. N-Acetyl-L-glutamate 5-semialdehyde + Orthophosphate + NADP+ <=> N-Acetyl-L-glutamate 5-phosphate + NADPH + H+ (R03443, EC 1.2.1.38). Catalysed by N-acetyl-gamma-glutamyl-phosphate reductase: DMT42_06905.
4) N-Acetyl-L-glutamate 5-semialdehyde => N-Acetylornithine. N-Acetylornithine + 2-Oxoglutarate <=> N-Acetyl-L-glutamate 5-semialdehyde + L-Glutamate (R02283, EC 2.6.1.11). Catalysed by acetylornithine/N-succinyldiaminopimelate aminotransferase: DMT42_06890.
5) N-Acetylornithine => L-Ornithine. N-Acetylornithine + H2O <=> Acetate + L-Ornithine (R00669, EC 3.5.1.16). Catalysed by acetylornithine deacetylase: DMT42_04315. Alternatively: N-Acetylornithine + L-Glutamate <=> L-Ornithine + N-Acetyl-L-glutamate (R02282, EC 2.3.1.35). Catalysed by glutamate N-acetyltransferase / amino-acid N-acetyltransferase: DMT42_06900.

Reaction sequence 4:
1) 3-Methyl-2-oxobutanoic acid + Acetyl-CoA => alpha-Isopropylmalate. alpha-Isopropylmalate + CoA <=> Acetyl-CoA + 3-Methyl-2-oxobutanoic acid + H2O (R01213, EC 2.3.3.13). Catalysed by 2-isopropylmalate synthase: leuA (DMT42_12975), DMT42_27180, DMT42_27590.
2) alpha-Isopropylmalate => (2R,3S)-3-Isopropylmalate. alpha-Isopropylmalate <=> 2-Isopropylmaleate + H2O (R03968, EC 4.2.1.33). Catalysed by 3-isopropylmalate/(R)-2-methylmalate dehydratase large subunit: leuC (DMT42_21025), leuC (DMT42_27745); 3-isopropylmalate/(R)-2-methylmalate dehydratase small subunit: leuD (DMT42_21020), leuD (DMT42_27750). Then: (2R,3S)-3-Isopropylmalate <=> 2-Isopropylmaleate + H2O (R04001, EC 4.2.1.33). Catalysed by 3-isopropylmalate/(R)-2-methylmalate dehydratase large subunit: leuC; 3-isopropylmalate/(R)-2-methylmalate dehydratase small subunit: leuD.
3) (2R,3S)-3-Isopropylmalate => 4-Methyl-2-oxopentanoate. (2R,3S)-3-Isopropylmalate + NAD+ <=> (2S)-2-Isopropyl-3-oxosuccinate + NADH + H+ (R04426, EC 1.1.1.85). Catalysed by 3-isopropylmalate dehydrogenase: DMT42_27550. Then: 4-Methyl-2-oxopentanoate + CO2 <=> (2S)-2-Isopropyl-3-oxosuccinate (R01652). Non-enzymatic.

Reaction sequence 5:
1) L-Aspartate => 4-Phospho-L-aspartate. ATP + L-Aspartate <=> ADP + 4-Phospho-L-aspartate (R00480, EC 2.7.2.4). Catalysed by aspartate kinase: DMT42_21205.
2) 4-Phospho-L-aspartate => L-Aspartate 4-semialdehyde. L-Aspartate 4-semialdehyde + Orthophosphate + NADP+ <=> 4-Phospho-L-aspartate + NADPH + H+ (R02291, EC 1.2.1.11). Catalysed by aspartate-semialdehyde dehydrogenase: DMT42_13740, DMT42_21210.
3) L-Aspartate 4-semialdehyde => L-2,4-Diaminobutanoate. L-Glutamate + L-Aspartate 4-semialdehyde <=> 2-Oxoglutarate + L-2,4-Diaminobutanoate (R06977, EC 2.6.1.76). Catalysed by diaminobutyrate-2-oxoglutarate transaminase: ectB (DMT42_08560), DMT42_28890.
4) L-2,4-Diaminobutanoate => N(gamma)-Acetyldiaminobutyrate. L-2,4-Diaminobutanoate + Acetyl-CoA <=> N(gamma)-Acetyldiaminobutyrate + CoA (R06978, EC 2.3.1.178). Catalysed by L-2,4-diaminobutyric acid acetyltransferase: ectA (DMT42_08555).
5) N(gamma)-Acetyldiaminobutyrate => Ectoine. N(gamma)-Acetyldiaminobutyrate <=> H2O + Ectoine (R06979, EC 4.2.1.108). Catalysed by L-ectoine synthase: ectC (DMT42_08565).

Reaction sequence 6 (genes listed for only part of it):
1) Pyruvate => (R)-2-Methylmalate. Reaction R07399.
2) (R)-2-Methylmalate => 2-Methylmaleate. (R)-2-Methylmalate <=> 2-Methylmaleate + H2O (R03896, EC 4.2.1.35). Catalysed by 3-isopropylmalate/(R)-2-methylmalate dehydratase large subunit: leuC; 3-isopropylmalate/(R)-2-methylmalate dehydratase small subunit: leuD.
3) 2-Methylmaleate => D-erythro-3-Methylmalate. 2-Methylmaleate + H2O <=> D-erythro-3-Methylmalate (R03898, EC 4.2.1.35). Catalysed by 3-isopropylmalate/(R)-2-methylmalate dehydratase large subunit: leuC; 3-isopropylmalate/(R)-2-methylmalate dehydratase small subunit: leuD.
4) D-erythro-3-Methylmalate => 2-Oxobutanoate. 2-Oxobutanoate + CO2 + NADH + H+ <=> D-erythro-3-Methylmalate + NAD+ (R00994, EC 1.1.1.85). Catalysed by 3-isopropylmalate dehydrogenase: DMT42_27550.

Further reactions:
* 2-Oxoglutarate <=> L-Glutamate. L-Alanine + 2-Oxoglutarate <=> Pyruvate + L-Glutamate (R00258, EC 2.6.1.2). Catalysed by alanine-synthesizing transaminase: DMT42_24740, DMT42_30690.
* Links 2-Oxoglutarate + L-Phenylalanine and L-Glutamate + Phenylpyruvate. L-Phenylalanine + 2-Oxoglutarate <=> Phenylpyruvate + L-Glutamate (R00694, EC 2.6.1.1). Catalysed by aspartate aminotransferase: DMT42_23085.
* Links 2-Oxoglutarate + L-Tyrosine and L-Glutamate + 3-(4-Hydroxyphenyl)pyruvate. L-Tyrosine + 2-Oxoglutarate <=> 3-(4-Hydroxyphenyl)pyruvate + L-Glutamate (R00734, EC 2.6.1.1). Catalysed by aspartate aminotransferase: DMT42_23085.
* 2-Oxoglutarate => Succinyl-CoA. 2 Reduced ferredoxin + Succinyl-CoA + CO2 + 2 H+ <=> 2 Oxidized ferredoxin + 2-Oxoglutarate + CoA (R01197, EC 1.2.7.11, 1.2.7.3). Catalysed by 2-oxoglutarate/2-oxoacid ferredoxin oxidoreductase subunit alpha: DMT42_14045, DMT42_22900; 2-oxoglutarate/2-oxoacid ferredoxin oxidoreductase subunit beta: DMT42_14050, DMT42_22895.
* 2-Oxoglutarate => Succinyl-CoA. 2-Oxoglutarate + CoA + NAD+ <=> Succinyl-CoA + CO2 + NADH + H+ (R08549, EC 1.2.1.105). Catalysed by dihydrolipoyl dehydrogenase: lpdA (DMT42_10975), lpdA (DMT42_29925), lpdA (DMT42_31140); multifunctional 2-oxoglutarate metabolism enzyme: kgd (DMT42_26325).
* 2-Oxoadipate => Glutaryl-CoA. 2-Oxoadipate + CoA + NAD+ <=> Glutaryl-CoA + CO2 + NADH + H+ (R01933, EC 1.2.1.-). Catalysed by dihydrolipoyl dehydrogenase: lpdA.
* Pyruvate => Acetyl-CoA. Pyruvate + CoA + NAD+ <=> Acetyl-CoA + CO2 + NADH + H+ (R00209, EC 1.2.1.104). Catalysed by pyruvate dehydrogenase E1 component: aceE (DMT42_10995), aceE (DMT42_12290); dihydrolipoyl dehydrogenase: lpdA; pyruvate dehydrogenase E2 component (dihydrolipoyllysine-residue acetyltransferase): sucB (DMT42_10980).
* Pyruvate => Acetyl-CoA. 2 Reduced ferredoxin + Acetyl-CoA + CO2 + 2 H+ <=> 2 Oxidized ferredoxin + Pyruvate + CoA (R01196, EC 1.2.7.11). Catalysed by 2-oxoglutarate/2-oxoacid ferredoxin oxidoreductase subunit alpha: DMT42_14045, DMT42_22900; 2-oxoglutarate/2-oxoacid ferredoxin oxidoreductase subunit beta: DMT42_14050, DMT42_22895.
* 3-Methyl-2-oxobutanoic acid => 2-Methylpropanoyl-CoA. 3-Methyl-2-oxobutanoic acid + CoA + NAD+ <=> 2-Methylpropanoyl-CoA + CO2 + NADH + H+ (R01210, EC 1.2.1.25). Catalysed by 2-oxoisovalerate dehydrogenase E1 component subunit alpha: pdhA (DMT42_19980), pdhA (DMT42_20055); 2-oxoisovalerate dehydrogenase E1 component subunit beta: DMT42_19985, DMT42_20060; dihydrolipoyl dehydrogenase: lpdA; 2-oxoisovalerate dehydrogenase E2 component (dihydrolipoyl transacylase): DMT42_19990, DMT42_20065.
* 2-Oxobutanoate <=> (S)-2-Aminobutanoate. (S)-2-Aminobutanoate + 2-Oxoglutarate <=> 2-Oxobutanoate + L-Glutamate (R10991, EC 2.6.1.42). Catalysed by branched-chain amino acid aminotransferase: DMT42_06675, DMT42_27555.
* (S)-3-Methyl-2-oxopentanoic acid => (S)-2-Methylbutanoyl-CoA. (S)-3-Methyl-2-oxopentanoic acid + CoA + NAD+ <=> (S)-2-Methylbutanoyl-CoA + CO2 + NADH + H+ (R03171, EC 1.2.1.25). Catalysed by 2-oxoisovalerate dehydrogenase E1 component subunit alpha: pdhA; 2-oxoisovalerate dehydrogenase E1 component subunit beta: DMT42_19985, DMT42_20060; dihydrolipoyl dehydrogenase: lpdA; 2-oxoisovalerate dehydrogenase E2 component (dihydrolipoyl transacylase): DMT42_19990, DMT42_20065.
* Oxaloacetate <=> L-Aspartate. L-Aspartate + 2-Oxoglutarate <=> Oxaloacetate + L-Glutamate (R00355, EC 2.6.1.1). Catalysed by aspartate aminotransferase: DMT42_23085.
* alpha-Isopropylmalate => (2R,3S)-3-Isopropylmalate. (2R,3S)-3-Isopropylmalate <=> alpha-Isopropylmalate (R10170, EC 4.2.1.33). Catalysed by 3-isopropylmalate/(R)-2-methylmalate dehydratase large subunit: leuC; 3-isopropylmalate/(R)-2-methylmalate dehydratase small subunit: leuD.
* (2R,3S)-3-Isopropylmalate => 4-Methyl-2-oxopentanoate. (2R,3S)-3-Isopropylmalate + NAD+ <=> 4-Methyl-2-oxopentanoate + CO2 + NADH + H+ (R10052, EC 1.1.1.85). Catalysed by 3-isopropylmalate dehydrogenase: DMT42_27550.
* 4-Methyl-2-oxopentanoate <=> L-Leucine. L-Leucine + 2-Oxoglutarate <=> 4-Methyl-2-oxopentanoate + L-Glutamate (R01090, EC 2.6.1.42). Catalysed by branched-chain amino acid aminotransferase: DMT42_06675, DMT42_27555.
* 4-Methyl-2-oxopentanoate => 3-Methylbutanoyl-CoA. 4-Methyl-2-oxopentanoate + CoA + NAD+ <=> 3-Methylbutanoyl-CoA + CO2 + NADH + H+ (R01651, EC 1.2.1.25). Catalysed by 2-oxoisovalerate dehydrogenase E1 component subunit alpha: pdhA; 2-oxoisovalerate dehydrogenase E1 component subunit beta: DMT42_19985, DMT42_20060; dihydrolipoyl dehydrogenase: lpdA; 2-oxoisovalerate dehydrogenase E2 component (dihydrolipoyl transacylase): DMT42_19990, DMT42_20065.
* 2-(2'-Methylthio)ethylmalic acid <=> 3-(2'-Methylthio)ethylmalic acid (R08620, EC 4.2.1.170). Catalysed by 3-isopropylmalate/(R)-2-methylmalate dehydratase large subunit: leuC.
* Links 2-Oxo-5-methylthiopentanoic acid and Homomethionine. 2-Oxo-5-methylthiopentanoic acid + L-Amino acid <=> Homomethionine + 2-Oxo acid (R08622, EC 2.6.1.-). Catalysed by branched-chain amino acid aminotransferase: DMT42_06675, DMT42_27555.
* 2-(3'-Methylthio)propylmalic acid <=> 3-(3'-Methylthio)propylmalic acid (R08624, EC 4.2.1.170). Catalysed by 3-isopropylmalate/(R)-2-methylmalate dehydratase large subunit: leuC.
* Links 2-Oxo-6-methylthiohexanoic acid and Dihomomethionine. 2-Oxo-6-methylthiohexanoic acid + L-Amino acid <=> Dihomomethionine + 2-Oxo acid (R08626, EC 2.6.1.-). Catalysed by branched-chain amino acid aminotransferase: DMT42_06675, DMT42_27555.
* 2-(4'-Methylthio)butylmalic acid <=> 3-(4'-Methylthio)butylmalic acid (R08628, EC 4.2.1.170). Catalysed by 3-isopropylmalate/(R)-2-methylmalate dehydratase large subunit: leuC.
* 2-(5'-Methylthio)pentylmalic acid <=> 3-(5'-Methylthio)pentylmalic acid (R08634, EC 4.2.1.170). Catalysed by 3-isopropylmalate/(R)-2-methylmalate dehydratase large subunit: leuC.
* 2-(6'-Methylthio)hexylmalic acid <=> 3-(6'-Methylthio)hexylmalic acid (R08641, EC 4.2.1.170). Catalysed by 3-isopropylmalate/(R)-2-methylmalate dehydratase large subunit: leuC.
* 2-(7'-Methylthio)heptylmalic acid <=> 3-(7'-Methylthio)heptylmalic acid (R08645, EC 4.2.1.170). Catalysed by 3-isopropylmalate/(R)-2-methylmalate dehydratase large subunit: leuC.

The pathway described above: 2-Oxocarboxylic acid metabolism - Streptomyces actuosus
KEGG pathway sact01210
Class: Pathway map

2-Oxocarboxylic acids, also called 2-oxo acids and alpha-keto acids, are the most elementary set of metabolites that includes pyruvate (2-oxopropanoate), 2-oxobutanoate, oxaloacetate (2-oxosuccinate) and 2-oxoglutarate. This diagram illustrates the architecture of chain extension and modification reaction modules for 2-oxocarboxylic acids. The chain extension module RM001 is a tricarboxylic pathway where acetyl-CoA derived carbon is used to extend the chain length by one. The chain modification modules RM002 (including RM032) and RM033, together with a reductive amination step (RC00006 or RC00036), generate basic and branched-chain amino acids, respectively. The modification module RM030 is used in the biosynthesis of glucosinolates, a class of plant secondary metabolites, for conversion to oxime followed by addition of thio-glucose moiety. Furthermore, the chain extension from 2-oxoadipate to 2-oxosuberate is followed by coenzyme B biosynthesis in methonogenic archaea.

Modules complete in this genome:
* Valine/isoleucine biosynthesis, pyruvate => valine / 2-oxobutanoate => isoleucine (M00019)
* Ornithine biosynthesis, glutamate => ornithine (M00028)
* Ectoine biosynthesis, aspartate => ectoine (M00033)
* Citrate cycle, first carbon oxidation, oxaloacetate => 2-oxoglutarate (M00010)
* Citrate cycle, second carbon oxidation, 2-oxoglutarate => oxaloacetate (M00011)
* Leucine biosynthesis, 2-oxoisovalerate => 2-oxoisocaproate (M00432)
* Pyruvate oxidation, pyruvate => acetyl-CoA (M00307)

Related pathways:
* Citrate cycle (TCA cycle); Arginine biosynthesis; Alanine, aspartate and glutamate metabolism; Glycine, serine and threonine metabolism; Cysteine and methionine metabolism; Valine, leucine and isoleucine biosynthesis; Lysine biosynthesis; Lysine degradation; Pyruvate metabolism; Propanoate metabolism; Methane metabolism
